One subsystem of Lactobacillus paralimentarius strain KACC 12383 (Tjmoutinho/Lactobacillus), a genome-scale metabolic model of Companilactobacillus paralimentarius: 4 reactions and 9 genes.
The model file names no subsystems; reactions are grouped by the subsystem or pathway that their identifiers have in BiGG, VMH, KEGG or MetaCyc, so a group may be only a fragment of its pathway.

reaction | equation | compartment | EC | gene rule | PMID
beta-D-Galactosyl-1,4-beta-D-glucosylceramide galactohydrolase | H2O + LacCer <-> Galactose + Glucocerebroside | cytosol | 3.2.1.23 | 83526_._5_._peg_._1329 or 83526_._5_._peg_._215 or 83526_._5_._peg_._996 | -
Digalactosylceramide galactohydrolase | H2O + Digalactosylceramide <-> Galactose + Cerebroside | cytosol | 3.2.1.22 | 83526_._5_._peg_._1045 | -
Acylneuraminyl hydrolase | Neu5Ac + Cerebroside <-> H2O + GM4 | cytosol | 3.2.1.18 | 83526_._5_._peg_._1906 or 83526_._5_._peg_._2222 or 83526_._5_._peg_._2356 or 83526_._5_._peg_._2463 or 83526_._5_._peg_._696 | -
beta-D-Galactosyl-1,4-beta-D-glucosylceramide galactohydrolase | H2O + LacCer <-> beta D-Galactose + Glucocerebroside | cytosol | 3.2.1.23 | 83526_._5_._peg_._1329 or 83526_._5_._peg_._215 or 83526_._5_._peg_._996 | -

Subsystem: Sphingolipid metabolism